filtered-Reactions.tbl (DriesClose/Validation-PaRMMoSaHN): L-tyrosine degradation V (Stickland reaction)
Organism: an organism or community that the file does not name
5 reactions and 3 genes.

1. L-Tryptophan:2-oxoglutarate aminotransferase, EC 2.6.1.1, 2.6.1.57, 2.6.1.27
   2-Oxoglutarate + L-Tryptophan <-> L-Glutamate + Indolepyruvate  (cytosol)
   Genes: OCPOBL_02380 or OCPOBL_04985

2. 5-Hydroxy-L-tryptophan:2-oxoglutarate aminotransferase, EC 2.6.1.1, 2.6.1.57, 2.6.1.27
   2-Oxoglutarate + 5-Hydroxy-L-tryptophan <-> L-Glutamate + 5-Hydroxyindolepyruvate  (cytosol)
   Genes: OCPOBL_02380 or OCPOBL_04985

3. 3-(aryl)acrylate reductase, EC 1.3.8.15
   (E)-Cinnamate + ETF-Reduced -> H+ + ETF-Oxidized + Phenylpropanoate  (cytosol)
   Genes: OCPOBL_18970

4. 3-(aryl)acrylate reductase, EC 1.3.8.15
   ETF-Reduced + (2E)-3-(1H-indol-3-yl)prop-2-enoate -> H+ + ETF-Oxidized + 3-(1H-indol-3-yl)propanoate  (cytosol)
   Genes: OCPOBL_18970

5. 3-(aryl)acrylate reductase, EC 1.3.8.15
   4-Coumarate + ETF-Reduced -> H+ + ETF-Oxidized + Phloretate  (cytosol)
   Genes: OCPOBL_18970